# One carbon pool by folate - Helicobacter pylori oki128
KEGG pathway hpyd00670
Organism: Helicobacter pylori oki128 (Prokaryotes > Bacteria > Campylobacterota > Helicobacter)
The steps and any description are KEGG's general ones. This genome's genes are matched to them by orthology.
Class: Metabolism > Metabolism of cofactors and vitamins

## C1-unit interconversion, prokaryotes (module M00140, partly present)
Step 1: Tetrahydrofolate <=> 5,10-Methylenetetrahydrofolate. 5,10-Methylenetetrahydrofolate + Glycine + H2O <=> Tetrahydrofolate + L-Serine (R00945, EC 2.1.2.1). Catalysed by glycine hydroxymethyltransferase: HPOKI128_01010.
Step 2: 5,10-Methylenetetrahydrofolate <=> 5,10-Methenyltetrahydrofolate. 5,10-Methylenetetrahydrofolate + NADP+ <=> 5,10-Methenyltetrahydrofolate + NADPH (R01220, EC 1.5.1.5). Catalysed by methylenetetrahydrofolate dehydrogenase (NADP+) / methenyltetrahydrofolate cyclohydrolase: HPOKI128_02740.
Step 3: 5,10-Methenyltetrahydrofolate <=> 10-Formyltetrahydrofolate. 5,10-Methenyltetrahydrofolate + H2O <=> 10-Formyltetrahydrofolate + H+ (R01655, EC 3.5.4.9). Catalysed by methylenetetrahydrofolate dehydrogenase (NADP+) / methenyltetrahydrofolate cyclohydrolase: HPOKI128_02740.
Step 4: 10-Formyltetrahydrofolate <=> Tetrahydrofolate. Reaction R00943. No gene is listed for this step.

## Further reactions
* L-Methionine => S-Adenosyl-L-methionine. Orthophosphate + Diphosphate + S-Adenosyl-L-methionine <=> ATP + L-Methionine + H2O (R00177, EC 2.5.1.6). Catalysed by S-adenosylmethionine synthetase: HPOKI128_01080.
* 5,10-Methylenetetrahydrofolate <=> Tetrahydrofolate. 5,10-Methylenetetrahydrofolate + dUMP + NADPH + H+ <=> Tetrahydrofolate + dTMP + NADP+ (R06613, EC 2.1.1.148). Catalysed by thymidylate synthase (FAD): HPOKI128_06320.
* 10-Formyltetrahydrofolate => Tetrahydrofolate. 10-Formyltetrahydrofolate + H2O <=> Formate + Tetrahydrofolate (R00944, EC 3.5.1.10). Catalysed by formyltetrahydrofolate deformylase: HPOKI128_06845.
